pcSecPichia (edkerk/pcSecYeastSpecies): Reactions with no subsystem (part 18 of 128)
Organism: Komagataella phaffii GS115
18061 reactions and 849 genes.

2967. PAS_chr1-4_0417_ERNG_NG_OSTC_complex ER N-glycosylation (PAS_chr1-4_0417_ERNG_NG_sec_OSTC_complex)
   (Glc)3(GlcNAc)2(Man)9(PP-Dol)1 + PAS_chr1-4_0417 → Dolichyl phosphate + PAS_chr1-4_0417_G3M9  (endoplasmic reticulum)

2968. PAS_chr1-4_0417_ERNG_FLI_NG_Cwh41p_complex ER Glycan trimming I (PAS_chr1-4_0417_ERNG_FLI_NG_sec_Cwh41p_complex)
   H2O + PAS_chr1-4_0417_G3M9 → D-Glucose + PAS_chr1-4_0417_G2M9  (endoplasmic reticulum)

2969. PAS_chr1-4_0417_ERNG_FLII_NG_Rot2p_complex ER Glycan trimming II (PAS_chr1-4_0417_ERNG_FLII_NG_sec_Rot2p_complex)
   H2O + PAS_chr1-4_0417_G2M9 → D-Glucose + PAS_chr1-4_0417_G1M9  (endoplasmic reticulum)

2970. PAS_chr1-4_0417_ERNG_FLIII_NG_Rot2p_complex ER Glycan trimming III (PAS_chr1-4_0417_ERNG_FLIII_NG_sec_Rot2p_complex)
   H2O + PAS_chr1-4_0417_G1M9 → D-Glucose + PAS_chr1-4_0417_M9  (endoplasmic reticulum)

2971. PAS_chr1-4_0417_ERNG_FLIV_NG_Mns1p_complex ER demanosylation I (PAS_chr1-4_0417_ERNG_FLIV_NG_sec_Mns1p_complex)
   H2O + PAS_chr1-4_0417_M9 → D-Mannose + PAS_chr1-4_0417_M8  (endoplasmic reticulum)

2972. PAS_chr1-4_0417_M8_s_COPII_normal_ERGL1A_sec_Sec12p_Sar1p_Sec23p_Sec24p_Erv29p_Bet1p_Bos1p_complex Pre budding complex forming for soluble proteins (PAS_chr1-4_0417_COPII_normal_ERGL1A_sec_Sec12p_Sar1p_Sec23p_Sec24p_Erv29p_Bet1p_Bos1p_complex)
   H2O + GTP + PAS_chr1-4_0417_M8 → Phosphate + H+ + GDP + PAS_chr1-4_0417_M8_COP_coated  (endoplasmic reticulum)

2973. PAS_chr1-4_0417_M8_s_COPII_normal_ERGL1A_sec_Sec12p_Sar1p_Shl23p_Lst1p_Erv29p_Bet1p_Bos1p_complex Pre budding complex forming for soluble proteins (PAS_chr1-4_0417_COPII_normal_ERGL1A_sec_Sec12p_Sar1p_Shl23p_Lst1p_Erv29p_Bet1p_Bos1p_complex)
   H2O + GTP + PAS_chr1-4_0417_M8 → Phosphate + H+ + GDP + PAS_chr1-4_0417_M8_COP_coated  (endoplasmic reticulum)

2974. PAS chr1-4 0417 M9 ERAD misfold sec Kar2p complex (PAS_chr1-4_0417_misfold_ERAD_sec_Kar2p_complex)
   14 ATP + 14 H2O + PAS_chr1-4_0417_M9 → 14 ADP + 14 Phosphate + 14 H+ + PAS_chr1-4_0417_M9_misf  (endoplasmic reticulum)

2975. PAS chr1-4 0417 M9 ERAD2B (PAS_chr1-4_0417_ERAD2B)
   PAS_chr1-4_0417_M9_misf → PAS_chr1-4_0417_M9_misf_G1  (endoplasmic reticulum)

2976. PAS_chr1-4_0417_M9_ER demanosylation_s_ERAD3A_sec_Mns1p_complex (PAS_chr1-4_0417_ERAD3A_sec_Mns1p_complex)
   H2O + PAS_chr1-4_0417_M9_misf_G1 → D-Mannose + PAS_chr1-4_0417_M9_misf_G2  (endoplasmic reticulum)

2977. PAS_chr1-4_0417_M9_ERNG_FL_NG_Htm1p_Pdi1P complex ER demanosylation (PAS_chr1-4_0417_ERAD4A_sec_Mnl1p_Pdi1p_complex)
   H2O + PAS_chr1-4_0417_M9_misf_G2 → D-Mannose + PAS_chr1-4_0417_M9_misf_G3  (endoplasmic reticulum)

2978. PAS chr1-4 0417 M9 GPImisfoldII (PAS_chr1-4_0417_ERAD5B)
   PAS_chr1-4_0417_M9_misf_G3 → PAS_chr1-4_0417_M9_misf_G4  (endoplasmic reticulum)

2979. PAS_chr1-4_0417_M9_Survaliancecplx formation of misfoled protein_Yos9p_Hrd3p_Hrd1p_Usa1p_Der1p (PAS_chr1-4_0417_ERADL_sec_Ubc6p_Ubc7p_Yos9p_Hrd1p_Hrd3p_Der1p_Usa1p_complex)
   PAS_chr1-4_0417_M9_misf_G4 → PAS_chr1-4_0417_M9_misf_G5  (endoplasmic reticulum)

2980. PAS chr1-4 0417 M9 cycle accumulation (PAS_chr1-4_0417_cycle_accumulation)
   PAS_chr1-4_0417_M9_misf → PAS_chr1-4_0417_M9_misf2  (endoplasmic reticulum)

2981. PAS chr1-4 0417 M9 cycle accumulation sec acc kar2p complex (PAS_chr1-4_0417_cycle_accumulation_sec_acc_Kar2p_complex)
   140 ATP + 140 H2O + PAS_chr1-4_0417_M9_misf2 → 140 ADP + 140 Phosphate + 140 H+ + PAS_chr1-4_0417_M9_misfolding_acc  (endoplasmic reticulum)

2982. PAS_chr1-4_0426_ERNG_NG_OSTC_complex ER N-glycosylation (PAS_chr1-4_0426_ERNG_NG_sec_OSTC_complex)
   (Glc)3(GlcNAc)2(Man)9(PP-Dol)1 + PAS_chr1-4_0426 → Dolichyl phosphate + PAS_chr1-4_0426_G3M9  (endoplasmic reticulum)

2983. PAS_chr1-4_0426_ERNG_FLI_NG_Cwh41p_complex ER Glycan trimming I (PAS_chr1-4_0426_ERNG_FLI_NG_sec_Cwh41p_complex)
   H2O + PAS_chr1-4_0426_G3M9 → D-Glucose + PAS_chr1-4_0426_G2M9  (endoplasmic reticulum)

2984. PAS_chr1-4_0426_ERNG_FLII_NG_Rot2p_complex ER Glycan trimming II (PAS_chr1-4_0426_ERNG_FLII_NG_sec_Rot2p_complex)
   H2O + PAS_chr1-4_0426_G2M9 → D-Glucose + PAS_chr1-4_0426_G1M9  (endoplasmic reticulum)

2985. PAS_chr1-4_0426_ERNG_FLIII_NG_Rot2p_complex ER Glycan trimming III (PAS_chr1-4_0426_ERNG_FLIII_NG_sec_Rot2p_complex)
   H2O + PAS_chr1-4_0426_G1M9 → D-Glucose + PAS_chr1-4_0426_M9  (endoplasmic reticulum)

2986. PAS_chr1-4_0426_ERNG_FLIV_NG_Mns1p_complex ER demanosylation I (PAS_chr1-4_0426_ERNG_FLIV_NG_sec_Mns1p_complex)
   H2O + PAS_chr1-4_0426_M9 → D-Mannose + PAS_chr1-4_0426_M8  (endoplasmic reticulum)

2987. PAS_chr1-4_0426_M8_s_COPII_normal_ERGL1A_sec_Sec12p_Sar1p_Sec23p_Sec24p_Erv29p_Bet1p_Bos1p_complex Pre budding complex forming for soluble proteins (PAS_chr1-4_0426_COPII_normal_ERGL1A_sec_Sec12p_Sar1p_Sec23p_Sec24p_Erv29p_Bet1p_Bos1p_complex)
   H2O + GTP + PAS_chr1-4_0426_M8 → Phosphate + H+ + GDP + PAS_chr1-4_0426_M8_COP_coated  (endoplasmic reticulum)

2988. PAS_chr1-4_0426_M8_s_COPII_normal_ERGL1A_sec_Sec12p_Sar1p_Shl23p_Lst1p_Erv29p_Bet1p_Bos1p_complex Pre budding complex forming for soluble proteins (PAS_chr1-4_0426_COPII_normal_ERGL1A_sec_Sec12p_Sar1p_Shl23p_Lst1p_Erv29p_Bet1p_Bos1p_complex)
   H2O + GTP + PAS_chr1-4_0426_M8 → Phosphate + H+ + GDP + PAS_chr1-4_0426_M8_COP_coated  (endoplasmic reticulum)

2989. PAS chr1-4 0426 M9 ERAD misfold sec Kar2p complex (PAS_chr1-4_0426_misfold_ERAD_sec_Kar2p_complex)
   8 ATP + 8 H2O + PAS_chr1-4_0426_M9 → 8 ADP + 8 Phosphate + 8 H+ + PAS_chr1-4_0426_M9_misf  (endoplasmic reticulum)

2990. PAS chr1-4 0426 M9 ERAD2B (PAS_chr1-4_0426_ERAD2B)
   PAS_chr1-4_0426_M9_misf → PAS_chr1-4_0426_M9_misf_G1  (endoplasmic reticulum)

2991. PAS_chr1-4_0426_M9_ER demanosylation_s_ERAD3A_sec_Mns1p_complex (PAS_chr1-4_0426_ERAD3A_sec_Mns1p_complex)
   H2O + PAS_chr1-4_0426_M9_misf_G1 → D-Mannose + PAS_chr1-4_0426_M9_misf_G2  (endoplasmic reticulum)

2992. PAS_chr1-4_0426_M9_ERNG_FL_NG_Htm1p_Pdi1P complex ER demanosylation (PAS_chr1-4_0426_ERAD4A_sec_Mnl1p_Pdi1p_complex)
   H2O + PAS_chr1-4_0426_M9_misf_G2 → D-Mannose + PAS_chr1-4_0426_M9_misf_G3  (endoplasmic reticulum)

2993. PAS chr1-4 0426 M9 GPImisfoldII (PAS_chr1-4_0426_ERAD5B)
   PAS_chr1-4_0426_M9_misf_G3 → PAS_chr1-4_0426_M9_misf_G4  (endoplasmic reticulum)

2994. PAS_chr1-4_0426_M9_Survaliancecplx formation of misfoled protein_Yos9p_Hrd3p_Hrd1p_Usa1p_Der1p (PAS_chr1-4_0426_ERADL_sec_Ubc6p_Ubc7p_Yos9p_Hrd1p_Hrd3p_Der1p_Usa1p_complex)
   PAS_chr1-4_0426_M9_misf_G4 → PAS_chr1-4_0426_M9_misf_G5  (endoplasmic reticulum)

2995. PAS chr1-4 0426 M9 cycle accumulation (PAS_chr1-4_0426_cycle_accumulation)
   PAS_chr1-4_0426_M9_misf → PAS_chr1-4_0426_M9_misf2  (endoplasmic reticulum)

2996. PAS chr1-4 0426 M9 cycle accumulation sec acc kar2p complex (PAS_chr1-4_0426_cycle_accumulation_sec_acc_Kar2p_complex)
   80 ATP + 80 H2O + PAS_chr1-4_0426_M9_misf2 → 80 ADP + 80 Phosphate + 80 H+ + PAS_chr1-4_0426_M9_misfolding_acc  (endoplasmic reticulum)

2997. PAS_chr1-4_0441_ERNG_NG_OSTC_complex ER N-glycosylation (PAS_chr1-4_0441_ERNG_NG_sec_OSTC_complex)
   2 (Glc)3(GlcNAc)2(Man)9(PP-Dol)1 + PAS_chr1-4_0441 → 2 Dolichyl phosphate + PAS_chr1-4_0441_G3M9  (endoplasmic reticulum)

2998. PAS_chr1-4_0441_ERNG_FLI_NG_Cwh41p_complex ER Glycan trimming I (PAS_chr1-4_0441_ERNG_FLI_NG_sec_Cwh41p_complex)
   2 H2O + PAS_chr1-4_0441_G3M9 → 2 D-Glucose + PAS_chr1-4_0441_G2M9  (endoplasmic reticulum)

2999. PAS_chr1-4_0441_ERNG_FLII_NG_Rot2p_complex ER Glycan trimming II (PAS_chr1-4_0441_ERNG_FLII_NG_sec_Rot2p_complex)
   2 H2O + PAS_chr1-4_0441_G2M9 → 2 D-Glucose + PAS_chr1-4_0441_G1M9  (endoplasmic reticulum)

3000. PAS_chr1-4_0441_ERNG_FLIII_NG_Rot2p_complex ER Glycan trimming III (PAS_chr1-4_0441_ERNG_FLIII_NG_sec_Rot2p_complex)
   2 H2O + PAS_chr1-4_0441_G1M9 → 2 D-Glucose + PAS_chr1-4_0441_M9  (endoplasmic reticulum)

3001. PAS_chr1-4_0441_ERNG_FLIV_NG_Mns1p_complex ER demanosylation I (PAS_chr1-4_0441_ERNG_FLIV_NG_sec_Mns1p_complex)
   2 H2O + PAS_chr1-4_0441_M9 → 2 D-Mannose + PAS_chr1-4_0441_M8  (endoplasmic reticulum)

3002. PAS_chr1-4_0441_M8_s_COPII_normal_ERGL1A_sec_Sec12p_Sar1p_Sec23p_Sec24p_Erv29p_Bet1p_Bos1p_complex Pre budding complex forming for soluble proteins (PAS_chr1-4_0441_COPII_normal_ERGL1A_sec_Sec12p_Sar1p_Sec23p_Sec24p_Erv29p_Bet1p_Bos1p_complex)
   H2O + GTP + PAS_chr1-4_0441_M8 → Phosphate + H+ + GDP + PAS_chr1-4_0441_M8_COP_coated  (endoplasmic reticulum)

3003. PAS_chr1-4_0441_M8_s_COPII_normal_ERGL1A_sec_Sec12p_Sar1p_Shl23p_Lst1p_Erv29p_Bet1p_Bos1p_complex Pre budding complex forming for soluble proteins (PAS_chr1-4_0441_COPII_normal_ERGL1A_sec_Sec12p_Sar1p_Shl23p_Lst1p_Erv29p_Bet1p_Bos1p_complex)
   H2O + GTP + PAS_chr1-4_0441_M8 → Phosphate + H+ + GDP + PAS_chr1-4_0441_M8_COP_coated  (endoplasmic reticulum)

3004. PAS chr1-4 0441 M9 ERAD misfold sec Kar2p complex (PAS_chr1-4_0441_misfold_ERAD_sec_Kar2p_complex)
   18 ATP + 18 H2O + PAS_chr1-4_0441_M9 → 18 ADP + 18 Phosphate + 18 H+ + PAS_chr1-4_0441_M9_misf  (endoplasmic reticulum)

3005. PAS chr1-4 0441 M9 ERAD2B (PAS_chr1-4_0441_ERAD2B)
   PAS_chr1-4_0441_M9_misf → PAS_chr1-4_0441_M9_misf_G1  (endoplasmic reticulum)

3006. PAS_chr1-4_0441_M9_ER demanosylation_s_ERAD3A_sec_Mns1p_complex (PAS_chr1-4_0441_ERAD3A_sec_Mns1p_complex)
   2 H2O + PAS_chr1-4_0441_M9_misf_G1 → 2 D-Mannose + PAS_chr1-4_0441_M9_misf_G2  (endoplasmic reticulum)

3007. PAS_chr1-4_0441_M9_ERNG_FL_NG_Htm1p_Pdi1P complex ER demanosylation (PAS_chr1-4_0441_ERAD4A_sec_Mnl1p_Pdi1p_complex)
   2 H2O + PAS_chr1-4_0441_M9_misf_G2 → 2 D-Mannose + PAS_chr1-4_0441_M9_misf_G3  (endoplasmic reticulum)

3008. PAS chr1-4 0441 M9 GPImisfoldII (PAS_chr1-4_0441_ERAD5B)
   PAS_chr1-4_0441_M9_misf_G3 → PAS_chr1-4_0441_M9_misf_G4  (endoplasmic reticulum)

3009. PAS_chr1-4_0441_M9_Survaliancecplx formation of misfoled protein_Yos9p_Hrd3p_Hrd1p_Usa1p_Der1p (PAS_chr1-4_0441_ERADL_sec_Ubc6p_Ubc7p_Yos9p_Hrd1p_Hrd3p_Der1p_Usa1p_complex)
   PAS_chr1-4_0441_M9_misf_G4 → PAS_chr1-4_0441_M9_misf_G5  (endoplasmic reticulum)

3010. PAS chr1-4 0441 M9 cycle accumulation (PAS_chr1-4_0441_cycle_accumulation)
   PAS_chr1-4_0441_M9_misf → PAS_chr1-4_0441_M9_misf2  (endoplasmic reticulum)

3011. PAS chr1-4 0441 M9 cycle accumulation sec acc kar2p complex (PAS_chr1-4_0441_cycle_accumulation_sec_acc_Kar2p_complex)
   180 ATP + 180 H2O + PAS_chr1-4_0441_M9_misf2 → 180 ADP + 180 Phosphate + 180 H+ + PAS_chr1-4_0441_M9_misfolding_acc  (endoplasmic reticulum)

3012. PAS_chr1-4_0601_ERNG_NG_OSTC_complex ER N-glycosylation (PAS_chr1-4_0601_ERNG_NG_sec_OSTC_complex)
   (Glc)3(GlcNAc)2(Man)9(PP-Dol)1 + PAS_chr1-4_0601 → Dolichyl phosphate + PAS_chr1-4_0601_G3M9  (endoplasmic reticulum)

3013. PAS_chr1-4_0601_ERNG_FLI_NG_Cwh41p_complex ER Glycan trimming I (PAS_chr1-4_0601_ERNG_FLI_NG_sec_Cwh41p_complex)
   H2O + PAS_chr1-4_0601_G3M9 → D-Glucose + PAS_chr1-4_0601_G2M9  (endoplasmic reticulum)

3014. PAS_chr1-4_0601_ERNG_FLII_NG_Rot2p_complex ER Glycan trimming II (PAS_chr1-4_0601_ERNG_FLII_NG_sec_Rot2p_complex)
   H2O + PAS_chr1-4_0601_G2M9 → D-Glucose + PAS_chr1-4_0601_G1M9  (endoplasmic reticulum)

3015. PAS_chr1-4_0601_ERNG_FLIII_NG_Rot2p_complex ER Glycan trimming III (PAS_chr1-4_0601_ERNG_FLIII_NG_sec_Rot2p_complex)
   H2O + PAS_chr1-4_0601_G1M9 → D-Glucose + PAS_chr1-4_0601_M9  (endoplasmic reticulum)

3016. PAS_chr1-4_0601_ERNG_FLIV_NG_Mns1p_complex ER demanosylation I (PAS_chr1-4_0601_ERNG_FLIV_NG_sec_Mns1p_complex)
   H2O + PAS_chr1-4_0601_M9 → D-Mannose + PAS_chr1-4_0601_M8  (endoplasmic reticulum)

3017. PAS_chr1-4_0601_M8_COPII_TransM_ERGL1B_sec_Sec12p_Sar1p_Sec23p_Sec24p_Bet1p_Bos1p_complex Pre budding complex forming for soluble proteins (PAS_chr1-4_0601_COPII_TransM_ERGL1B_sec_Sec12p_Sar1p_Sec23p_Sec24p_Bet1p_Bos1p_complex)
   H2O + GTP + PAS_chr1-4_0601_M8 → Phosphate + H+ + GDP + PAS_chr1-4_0601_M8_COP_coated  (endoplasmic reticulum)

3018. PAS_chr1-4_0601_M8_COPII_TransM_ERGL1B_sec_Sec12p_Sar1p_Shl23p_Lst1p_Bet1p_Bos1p_complex Pre budding complex forming for soluble proteins (PAS_chr1-4_0601_COPII_TransM_ERGL1B_sec_Sec12p_Sar1p_Shl23p_Lst1p_Bet1p_Bos1p_complex)
   H2O + GTP + PAS_chr1-4_0601_M8 → Phosphate + H+ + GDP + PAS_chr1-4_0601_M8_COP_coated  (endoplasmic reticulum)

3019. PAS chr1-4 0601 M9 ERAD misfold sec Kar2p complex (PAS_chr1-4_0601_misfold_ERAD_sec_Kar2p_complex)
   14 ATP + 14 H2O + PAS_chr1-4_0601_M9 → 14 ADP + 14 Phosphate + 14 H+ + PAS_chr1-4_0601_M9_misf  (endoplasmic reticulum)

3020. PAS chr1-4 0601 M9 ERAD2B (PAS_chr1-4_0601_ERAD2B)
   PAS_chr1-4_0601_M9_misf → PAS_chr1-4_0601_M9_misf_G1  (endoplasmic reticulum)

3021. PAS_chr1-4_0601_M9_ER demanosylation_s_ERAD3A_sec_Mns1p_complex (PAS_chr1-4_0601_ERAD3A_sec_Mns1p_complex)
   H2O + PAS_chr1-4_0601_M9_misf_G1 → D-Mannose + PAS_chr1-4_0601_M9_misf_G2  (endoplasmic reticulum)

3022. PAS_chr1-4_0601_M9_ERNG_FL_NG_Htm1p_Pdi1P complex ER demanosylation (PAS_chr1-4_0601_ERAD4A_sec_Mnl1p_Pdi1p_complex)
   H2O + PAS_chr1-4_0601_M9_misf_G2 → D-Mannose + PAS_chr1-4_0601_M9_misf_G3  (endoplasmic reticulum)

3023. PAS chr1-4 0601 M9 GPImisfoldII (PAS_chr1-4_0601_ERAD5B)
   PAS_chr1-4_0601_M9_misf_G3 → PAS_chr1-4_0601_M9_misf_G4  (endoplasmic reticulum)

3024. PAS_chr1-4_0601_M9_Survaliancecplx formation of misfoled protein_Yos9p_Hrd3p_Hrd1p_Usa1p_Der1p (PAS_chr1-4_0601_ERADL_sec_Ubc6p_Ubc7p_Yos9p_Hrd1p_Hrd3p_Der1p_Usa1p_complex)
   PAS_chr1-4_0601_M9_misf_G4 → PAS_chr1-4_0601_M9_misf_G5  (endoplasmic reticulum)

3025. PAS chr1-4 0601 M9 cycle accumulation (PAS_chr1-4_0601_cycle_accumulation)
   PAS_chr1-4_0601_M9_misf → PAS_chr1-4_0601_M9_misf2  (endoplasmic reticulum)

3026. PAS chr1-4 0601 M9 cycle accumulation sec acc kar2p complex (PAS_chr1-4_0601_cycle_accumulation_sec_acc_Kar2p_complex)
   140 ATP + 140 H2O + PAS_chr1-4_0601_M9_misf2 → 140 ADP + 140 Phosphate + 140 H+ + PAS_chr1-4_0601_M9_misfolding_acc  (endoplasmic reticulum)

3027. PAS_chr1-4_0617_ERNG_NG_OSTC_complex ER N-glycosylation (PAS_chr1-4_0617_ERNG_NG_sec_OSTC_complex)
   (Glc)3(GlcNAc)2(Man)9(PP-Dol)1 + PAS_chr1-4_0617 → Dolichyl phosphate + PAS_chr1-4_0617_G3M9  (endoplasmic reticulum)

3028. PAS_chr1-4_0617_ERNG_FLI_NG_Cwh41p_complex ER Glycan trimming I (PAS_chr1-4_0617_ERNG_FLI_NG_sec_Cwh41p_complex)
   H2O + PAS_chr1-4_0617_G3M9 → D-Glucose + PAS_chr1-4_0617_G2M9  (endoplasmic reticulum)

3029. PAS_chr1-4_0617_ERNG_FLII_NG_Rot2p_complex ER Glycan trimming II (PAS_chr1-4_0617_ERNG_FLII_NG_sec_Rot2p_complex)
   H2O + PAS_chr1-4_0617_G2M9 → D-Glucose + PAS_chr1-4_0617_G1M9  (endoplasmic reticulum)

3030. PAS_chr1-4_0617_ERNG_FLIII_NG_Rot2p_complex ER Glycan trimming III (PAS_chr1-4_0617_ERNG_FLIII_NG_sec_Rot2p_complex)
   H2O + PAS_chr1-4_0617_G1M9 → D-Glucose + PAS_chr1-4_0617_M9  (endoplasmic reticulum)

3031. PAS_chr1-4_0617_ERNG_FLIV_NG_Mns1p_complex ER demanosylation I (PAS_chr1-4_0617_ERNG_FLIV_NG_sec_Mns1p_complex)
   H2O + PAS_chr1-4_0617_M9 → D-Mannose + PAS_chr1-4_0617_M8  (endoplasmic reticulum)

3032. PAS_chr1-4_0617_M8_COPII_TransM_ERGL1B_sec_Sec12p_Sar1p_Sec23p_Sec24p_Bet1p_Bos1p_complex Pre budding complex forming for soluble proteins (PAS_chr1-4_0617_COPII_TransM_ERGL1B_sec_Sec12p_Sar1p_Sec23p_Sec24p_Bet1p_Bos1p_complex)
   H2O + GTP + PAS_chr1-4_0617_M8 → Phosphate + H+ + GDP + PAS_chr1-4_0617_M8_COP_coated  (endoplasmic reticulum)

3033. PAS_chr1-4_0617_M8_COPII_TransM_ERGL1B_sec_Sec12p_Sar1p_Shl23p_Lst1p_Bet1p_Bos1p_complex Pre budding complex forming for soluble proteins (PAS_chr1-4_0617_COPII_TransM_ERGL1B_sec_Sec12p_Sar1p_Shl23p_Lst1p_Bet1p_Bos1p_complex)
   H2O + GTP + PAS_chr1-4_0617_M8 → Phosphate + H+ + GDP + PAS_chr1-4_0617_M8_COP_coated  (endoplasmic reticulum)

3034. PAS chr1-4 0617 M9 ERAD misfold sec Kar2p complex (PAS_chr1-4_0617_misfold_ERAD_sec_Kar2p_complex)
   15 ATP + 15 H2O + PAS_chr1-4_0617_M9 → 15 ADP + 15 Phosphate + 15 H+ + PAS_chr1-4_0617_M9_misf  (endoplasmic reticulum)

3035. PAS chr1-4 0617 M9 ERAD2B (PAS_chr1-4_0617_ERAD2B)
   PAS_chr1-4_0617_M9_misf → PAS_chr1-4_0617_M9_misf_G1  (endoplasmic reticulum)

3036. PAS_chr1-4_0617_M9_ER demanosylation_s_ERAD3A_sec_Mns1p_complex (PAS_chr1-4_0617_ERAD3A_sec_Mns1p_complex)
   H2O + PAS_chr1-4_0617_M9_misf_G1 → D-Mannose + PAS_chr1-4_0617_M9_misf_G2  (endoplasmic reticulum)

3037. PAS_chr1-4_0617_M9_ERNG_FL_NG_Htm1p_Pdi1P complex ER demanosylation (PAS_chr1-4_0617_ERAD4A_sec_Mnl1p_Pdi1p_complex)
   H2O + PAS_chr1-4_0617_M9_misf_G2 → D-Mannose + PAS_chr1-4_0617_M9_misf_G3  (endoplasmic reticulum)

3038. PAS chr1-4 0617 M9 GPImisfoldII (PAS_chr1-4_0617_ERAD5B)
   PAS_chr1-4_0617_M9_misf_G3 → PAS_chr1-4_0617_M9_misf_G4  (endoplasmic reticulum)

3039. PAS chr1-4 0617 M9 sec Ubc6p Ubc7p Hrd1p Hrd3p Der1p complex (PAS_chr1-4_0617_ERADM_sec_Ubc6p_Ubc7p_Hrd1p_Hrd3p_Der1p_complex)
   PAS_chr1-4_0617_M9_misf_G4 → PAS_chr1-4_0617_M9_misf_G5  (endoplasmic reticulum)

3040. PAS chr1-4 0617 M9 ERADM2 sec Ubc6p Ubc7p Doa10p complex (PAS_chr1-4_0617_ERADM2_sec_Ubc6p_Ubc7p_Doa10p_complex)
   PAS_chr1-4_0617_M9_misf_G4 → PAS_chr1-4_0617_M9_misf_G5  (endoplasmic reticulum)

3041. PAS chr1-4 0617 M9 cycle accumulation (PAS_chr1-4_0617_cycle_accumulation)
   PAS_chr1-4_0617_M9_misf → PAS_chr1-4_0617_M9_misf2  (endoplasmic reticulum)

3042. PAS chr1-4 0617 M9 cycle accumulation sec acc kar2p complex (PAS_chr1-4_0617_cycle_accumulation_sec_acc_Kar2p_complex)
   150 ATP + 150 H2O + PAS_chr1-4_0617_M9_misf2 → 150 ADP + 150 Phosphate + 150 H+ + PAS_chr1-4_0617_M9_misfolding_acc  (endoplasmic reticulum)

3043. PAS_chr1-4_0619_ERNG_NG_OSTC_complex ER N-glycosylation (PAS_chr1-4_0619_ERNG_NG_sec_OSTC_complex)
   2 (Glc)3(GlcNAc)2(Man)9(PP-Dol)1 + PAS_chr1-4_0619 → 2 Dolichyl phosphate + PAS_chr1-4_0619_G3M9  (endoplasmic reticulum)

3044. PAS_chr1-4_0619_ERNG_FLI_NG_Cwh41p_complex ER Glycan trimming I (PAS_chr1-4_0619_ERNG_FLI_NG_sec_Cwh41p_complex)
   2 H2O + PAS_chr1-4_0619_G3M9 → 2 D-Glucose + PAS_chr1-4_0619_G2M9  (endoplasmic reticulum)

3045. PAS_chr1-4_0619_ERNG_FLII_NG_Rot2p_complex ER Glycan trimming II (PAS_chr1-4_0619_ERNG_FLII_NG_sec_Rot2p_complex)
   2 H2O + PAS_chr1-4_0619_G2M9 → 2 D-Glucose + PAS_chr1-4_0619_G1M9  (endoplasmic reticulum)

3046. PAS_chr1-4_0619_ERNG_FLIII_NG_Rot2p_complex ER Glycan trimming III (PAS_chr1-4_0619_ERNG_FLIII_NG_sec_Rot2p_complex)
   2 H2O + PAS_chr1-4_0619_G1M9 → 2 D-Glucose + PAS_chr1-4_0619_M9  (endoplasmic reticulum)

3047. PAS_chr1-4_0619_ERNG_FLIV_NG_Mns1p_complex ER demanosylation I (PAS_chr1-4_0619_ERNG_FLIV_NG_sec_Mns1p_complex)
   2 H2O + PAS_chr1-4_0619_M9 → 2 D-Mannose + PAS_chr1-4_0619_M8  (endoplasmic reticulum)

3048. PAS_chr1-4_0619_M8_COPII_TransM_ERGL1B_sec_Sec12p_Sar1p_Sec23p_Sec24p_Bet1p_Bos1p_complex Pre budding complex forming for soluble proteins (PAS_chr1-4_0619_COPII_TransM_ERGL1B_sec_Sec12p_Sar1p_Sec23p_Sec24p_Bet1p_Bos1p_complex)
   H2O + GTP + PAS_chr1-4_0619_M8 → Phosphate + H+ + GDP + PAS_chr1-4_0619_M8_COP_coated  (endoplasmic reticulum)

3049. PAS_chr1-4_0619_M8_COPII_TransM_ERGL1B_sec_Sec12p_Sar1p_Shl23p_Lst1p_Bet1p_Bos1p_complex Pre budding complex forming for soluble proteins (PAS_chr1-4_0619_COPII_TransM_ERGL1B_sec_Sec12p_Sar1p_Shl23p_Lst1p_Bet1p_Bos1p_complex)
   H2O + GTP + PAS_chr1-4_0619_M8 → Phosphate + H+ + GDP + PAS_chr1-4_0619_M8_COP_coated  (endoplasmic reticulum)

3050. PAS chr1-4 0619 M9 ERAD misfold sec Kar2p complex (PAS_chr1-4_0619_misfold_ERAD_sec_Kar2p_complex)
   38 ATP + 38 H2O + PAS_chr1-4_0619_M9 → 38 ADP + 38 Phosphate + 38 H+ + PAS_chr1-4_0619_M9_misf  (endoplasmic reticulum)

3051. PAS chr1-4 0619 M9 ERAD2B (PAS_chr1-4_0619_ERAD2B)
   PAS_chr1-4_0619_M9_misf → PAS_chr1-4_0619_M9_misf_G1  (endoplasmic reticulum)

3052. PAS_chr1-4_0619_M9_ER demanosylation_s_ERAD3A_sec_Mns1p_complex (PAS_chr1-4_0619_ERAD3A_sec_Mns1p_complex)
   2 H2O + PAS_chr1-4_0619_M9_misf_G1 → 2 D-Mannose + PAS_chr1-4_0619_M9_misf_G2  (endoplasmic reticulum)

3053. PAS_chr1-4_0619_M9_ERNG_FL_NG_Htm1p_Pdi1P complex ER demanosylation (PAS_chr1-4_0619_ERAD4A_sec_Mnl1p_Pdi1p_complex)
   2 H2O + PAS_chr1-4_0619_M9_misf_G2 → 2 D-Mannose + PAS_chr1-4_0619_M9_misf_G3  (endoplasmic reticulum)

3054. PAS chr1-4 0619 M9 GPImisfoldII (PAS_chr1-4_0619_ERAD5B)
   PAS_chr1-4_0619_M9_misf_G3 → PAS_chr1-4_0619_M9_misf_G4  (endoplasmic reticulum)

3055. PAS_chr1-4_0619_M9_Survaliancecplx formation of misfoled protein_Yos9p_Hrd3p_Hrd1p_Usa1p_Der1p (PAS_chr1-4_0619_ERADL_sec_Ubc6p_Ubc7p_Yos9p_Hrd1p_Hrd3p_Der1p_Usa1p_complex)
   PAS_chr1-4_0619_M9_misf_G4 → PAS_chr1-4_0619_M9_misf_G5  (endoplasmic reticulum)

3056. PAS chr1-4 0619 M9 cycle accumulation (PAS_chr1-4_0619_cycle_accumulation)
   PAS_chr1-4_0619_M9_misf → PAS_chr1-4_0619_M9_misf2  (endoplasmic reticulum)

3057. PAS chr1-4 0619 M9 cycle accumulation sec acc kar2p complex (PAS_chr1-4_0619_cycle_accumulation_sec_acc_Kar2p_complex)
   380 ATP + 380 H2O + PAS_chr1-4_0619_M9_misf2 → 380 ADP + 380 Phosphate + 380 H+ + PAS_chr1-4_0619_M9_misfolding_acc  (endoplasmic reticulum)

3058. PAS_chr1-4_0685_ERNG_NG_OSTC_complex ER N-glycosylation (PAS_chr1-4_0685_ERNG_NG_sec_OSTC_complex)
   (Glc)3(GlcNAc)2(Man)9(PP-Dol)1 + PAS_chr1-4_0685 → Dolichyl phosphate + PAS_chr1-4_0685_G3M9  (endoplasmic reticulum)

3059. PAS_chr1-4_0685_ERNG_FLI_NG_Cwh41p_complex ER Glycan trimming I (PAS_chr1-4_0685_ERNG_FLI_NG_sec_Cwh41p_complex)
   H2O + PAS_chr1-4_0685_G3M9 → D-Glucose + PAS_chr1-4_0685_G2M9  (endoplasmic reticulum)

3060. PAS_chr1-4_0685_ERNG_FLII_NG_Rot2p_complex ER Glycan trimming II (PAS_chr1-4_0685_ERNG_FLII_NG_sec_Rot2p_complex)
   H2O + PAS_chr1-4_0685_G2M9 → D-Glucose + PAS_chr1-4_0685_G1M9  (endoplasmic reticulum)

3061. PAS_chr1-4_0685_ERNG_FLIII_NG_Rot2p_complex ER Glycan trimming III (PAS_chr1-4_0685_ERNG_FLIII_NG_sec_Rot2p_complex)
   H2O + PAS_chr1-4_0685_G1M9 → D-Glucose + PAS_chr1-4_0685_M9  (endoplasmic reticulum)

3062. PAS_chr1-4_0685_ERNG_FLIV_NG_Mns1p_complex ER demanosylation I (PAS_chr1-4_0685_ERNG_FLIV_NG_sec_Mns1p_complex)
   H2O + PAS_chr1-4_0685_M9 → D-Mannose + PAS_chr1-4_0685_M8  (endoplasmic reticulum)

3063. PAS_chr1-4_0685_M8_COPII_TransM_ERGL1B_sec_Sec12p_Sar1p_Sec23p_Sec24p_Bet1p_Bos1p_complex Pre budding complex forming for soluble proteins (PAS_chr1-4_0685_COPII_TransM_ERGL1B_sec_Sec12p_Sar1p_Sec23p_Sec24p_Bet1p_Bos1p_complex)
   H2O + GTP + PAS_chr1-4_0685_M8 → Phosphate + H+ + GDP + PAS_chr1-4_0685_M8_COP_coated  (endoplasmic reticulum)

3064. PAS_chr1-4_0685_M8_COPII_TransM_ERGL1B_sec_Sec12p_Sar1p_Shl23p_Lst1p_Bet1p_Bos1p_complex Pre budding complex forming for soluble proteins (PAS_chr1-4_0685_COPII_TransM_ERGL1B_sec_Sec12p_Sar1p_Shl23p_Lst1p_Bet1p_Bos1p_complex)
   H2O + GTP + PAS_chr1-4_0685_M8 → Phosphate + H+ + GDP + PAS_chr1-4_0685_M8_COP_coated  (endoplasmic reticulum)

3065. PAS chr1-4 0685 M9 ERAD misfold sec Kar2p complex (PAS_chr1-4_0685_misfold_ERAD_sec_Kar2p_complex)
   19 ATP + 19 H2O + PAS_chr1-4_0685_M9 → 19 ADP + 19 Phosphate + 19 H+ + PAS_chr1-4_0685_M9_misf  (endoplasmic reticulum)

3066. PAS chr1-4 0685 M9 ERAD2B (PAS_chr1-4_0685_ERAD2B)
   PAS_chr1-4_0685_M9_misf → PAS_chr1-4_0685_M9_misf_G1  (endoplasmic reticulum)

3067. PAS_chr1-4_0685_M9_ER demanosylation_s_ERAD3A_sec_Mns1p_complex (PAS_chr1-4_0685_ERAD3A_sec_Mns1p_complex)
   H2O + PAS_chr1-4_0685_M9_misf_G1 → D-Mannose + PAS_chr1-4_0685_M9_misf_G2  (endoplasmic reticulum)

3068. PAS_chr1-4_0685_M9_ERNG_FL_NG_Htm1p_Pdi1P complex ER demanosylation (PAS_chr1-4_0685_ERAD4A_sec_Mnl1p_Pdi1p_complex)
   H2O + PAS_chr1-4_0685_M9_misf_G2 → D-Mannose + PAS_chr1-4_0685_M9_misf_G3  (endoplasmic reticulum)

3069. PAS chr1-4 0685 M9 GPImisfoldII (PAS_chr1-4_0685_ERAD5B)
   PAS_chr1-4_0685_M9_misf_G3 → PAS_chr1-4_0685_M9_misf_G4  (endoplasmic reticulum)

3070. PAS chr1-4 0685 M9 sec Ubc6p Ubc7p Hrd1p Hrd3p Der1p complex (PAS_chr1-4_0685_ERADM_sec_Ubc6p_Ubc7p_Hrd1p_Hrd3p_Der1p_complex)
   PAS_chr1-4_0685_M9_misf_G4 → PAS_chr1-4_0685_M9_misf_G5  (endoplasmic reticulum)

3071. PAS chr1-4 0685 M9 ERADM2 sec Ubc6p Ubc7p Doa10p complex (PAS_chr1-4_0685_ERADM2_sec_Ubc6p_Ubc7p_Doa10p_complex)
   PAS_chr1-4_0685_M9_misf_G4 → PAS_chr1-4_0685_M9_misf_G5  (endoplasmic reticulum)

3072. PAS chr1-4 0685 M9 cycle accumulation (PAS_chr1-4_0685_cycle_accumulation)
   PAS_chr1-4_0685_M9_misf → PAS_chr1-4_0685_M9_misf2  (endoplasmic reticulum)

3073. PAS chr1-4 0685 M9 cycle accumulation sec acc kar2p complex (PAS_chr1-4_0685_cycle_accumulation_sec_acc_Kar2p_complex)
   190 ATP + 190 H2O + PAS_chr1-4_0685_M9_misf2 → 190 ADP + 190 Phosphate + 190 H+ + PAS_chr1-4_0685_M9_misfolding_acc  (endoplasmic reticulum)

3074. PAS_chr1-4_0696_ERNG_NG_OSTC_complex ER N-glycosylation (PAS_chr1-4_0696_ERNG_NG_sec_OSTC_complex)
   (Glc)3(GlcNAc)2(Man)9(PP-Dol)1 + PAS_chr1-4_0696 → Dolichyl phosphate + PAS_chr1-4_0696_G3M9  (endoplasmic reticulum)

3075. PAS_chr1-4_0696_ERNG_FLI_NG_Cwh41p_complex ER Glycan trimming I (PAS_chr1-4_0696_ERNG_FLI_NG_sec_Cwh41p_complex)
   H2O + PAS_chr1-4_0696_G3M9 → D-Glucose + PAS_chr1-4_0696_G2M9  (endoplasmic reticulum)

3076. PAS_chr1-4_0696_ERNG_FLII_NG_Rot2p_complex ER Glycan trimming II (PAS_chr1-4_0696_ERNG_FLII_NG_sec_Rot2p_complex)
   H2O + PAS_chr1-4_0696_G2M9 → D-Glucose + PAS_chr1-4_0696_G1M9  (endoplasmic reticulum)

3077. PAS_chr1-4_0696_ERNG_FLIII_NG_Rot2p_complex ER Glycan trimming III (PAS_chr1-4_0696_ERNG_FLIII_NG_sec_Rot2p_complex)
   H2O + PAS_chr1-4_0696_G1M9 → D-Glucose + PAS_chr1-4_0696_M9  (endoplasmic reticulum)

3078. PAS_chr1-4_0696_ERNG_FLIV_NG_Mns1p_complex ER demanosylation I (PAS_chr1-4_0696_ERNG_FLIV_NG_sec_Mns1p_complex)
   H2O + PAS_chr1-4_0696_M9 → D-Mannose + PAS_chr1-4_0696_M8  (endoplasmic reticulum)

3079. PAS_chr1-4_0696_M8_COPII_TransM_ERGL1B_sec_Sec12p_Sar1p_Sec23p_Sec24p_Bet1p_Bos1p_complex Pre budding complex forming for soluble proteins (PAS_chr1-4_0696_COPII_TransM_ERGL1B_sec_Sec12p_Sar1p_Sec23p_Sec24p_Bet1p_Bos1p_complex)
   H2O + GTP + PAS_chr1-4_0696_M8 → Phosphate + H+ + GDP + PAS_chr1-4_0696_M8_COP_coated  (endoplasmic reticulum)

3080. PAS_chr1-4_0696_M8_COPII_TransM_ERGL1B_sec_Sec12p_Sar1p_Shl23p_Lst1p_Bet1p_Bos1p_complex Pre budding complex forming for soluble proteins (PAS_chr1-4_0696_COPII_TransM_ERGL1B_sec_Sec12p_Sar1p_Shl23p_Lst1p_Bet1p_Bos1p_complex)
   H2O + GTP + PAS_chr1-4_0696_M8 → Phosphate + H+ + GDP + PAS_chr1-4_0696_M8_COP_coated  (endoplasmic reticulum)

3081. PAS chr1-4 0696 M9 ERAD misfold sec Kar2p complex (PAS_chr1-4_0696_misfold_ERAD_sec_Kar2p_complex)
   15 ATP + 15 H2O + PAS_chr1-4_0696_M9 → 15 ADP + 15 Phosphate + 15 H+ + PAS_chr1-4_0696_M9_misf  (endoplasmic reticulum)

3082. PAS chr1-4 0696 M9 ERAD2B (PAS_chr1-4_0696_ERAD2B)
   PAS_chr1-4_0696_M9_misf → PAS_chr1-4_0696_M9_misf_G1  (endoplasmic reticulum)

3083. PAS_chr1-4_0696_M9_ER demanosylation_s_ERAD3A_sec_Mns1p_complex (PAS_chr1-4_0696_ERAD3A_sec_Mns1p_complex)
   H2O + PAS_chr1-4_0696_M9_misf_G1 → D-Mannose + PAS_chr1-4_0696_M9_misf_G2  (endoplasmic reticulum)

3084. PAS_chr1-4_0696_M9_ERNG_FL_NG_Htm1p_Pdi1P complex ER demanosylation (PAS_chr1-4_0696_ERAD4A_sec_Mnl1p_Pdi1p_complex)
   H2O + PAS_chr1-4_0696_M9_misf_G2 → D-Mannose + PAS_chr1-4_0696_M9_misf_G3  (endoplasmic reticulum)

3085. PAS chr1-4 0696 M9 GPImisfoldII (PAS_chr1-4_0696_ERAD5B)
   PAS_chr1-4_0696_M9_misf_G3 → PAS_chr1-4_0696_M9_misf_G4  (endoplasmic reticulum)

3086. PAS_chr1-4_0696_M9_Survaliancecplx formation of misfoled protein_Yos9p_Hrd3p_Hrd1p_Usa1p_Der1p (PAS_chr1-4_0696_ERADL_sec_Ubc6p_Ubc7p_Yos9p_Hrd1p_Hrd3p_Der1p_Usa1p_complex)
   PAS_chr1-4_0696_M9_misf_G4 → PAS_chr1-4_0696_M9_misf_G5  (endoplasmic reticulum)

3087. PAS chr1-4 0696 M9 cycle accumulation (PAS_chr1-4_0696_cycle_accumulation)
   PAS_chr1-4_0696_M9_misf → PAS_chr1-4_0696_M9_misf2  (endoplasmic reticulum)

3088. PAS chr1-4 0696 M9 cycle accumulation sec acc kar2p complex (PAS_chr1-4_0696_cycle_accumulation_sec_acc_Kar2p_complex)
   150 ATP + 150 H2O + PAS_chr1-4_0696_M9_misf2 → 150 ADP + 150 Phosphate + 150 H+ + PAS_chr1-4_0696_M9_misfolding_acc  (endoplasmic reticulum)

3089. PAS_chr2-1_0049_ERNG_NG_OSTC_complex ER N-glycosylation (PAS_chr2-1_0049_ERNG_NG_sec_OSTC_complex)
   (Glc)3(GlcNAc)2(Man)9(PP-Dol)1 + PAS_chr2-1_0049 → Dolichyl phosphate + PAS_chr2-1_0049_G3M9  (endoplasmic reticulum)

3090. PAS_chr2-1_0049_ERNG_FLI_NG_Cwh41p_complex ER Glycan trimming I (PAS_chr2-1_0049_ERNG_FLI_NG_sec_Cwh41p_complex)
   H2O + PAS_chr2-1_0049_G3M9 → D-Glucose + PAS_chr2-1_0049_G2M9  (endoplasmic reticulum)

3091. PAS_chr2-1_0049_ERNG_FLII_NG_Rot2p_complex ER Glycan trimming II (PAS_chr2-1_0049_ERNG_FLII_NG_sec_Rot2p_complex)
   H2O + PAS_chr2-1_0049_G2M9 → D-Glucose + PAS_chr2-1_0049_G1M9  (endoplasmic reticulum)

3092. PAS_chr2-1_0049_ERNG_FLIII_NG_Rot2p_complex ER Glycan trimming III (PAS_chr2-1_0049_ERNG_FLIII_NG_sec_Rot2p_complex)
   H2O + PAS_chr2-1_0049_G1M9 → D-Glucose + PAS_chr2-1_0049_M9  (endoplasmic reticulum)

3093. PAS_chr2-1_0049_ERNG_FLIV_NG_Mns1p_complex ER demanosylation I (PAS_chr2-1_0049_ERNG_FLIV_NG_sec_Mns1p_complex)
   H2O + PAS_chr2-1_0049_M9 → D-Mannose + PAS_chr2-1_0049_M8  (endoplasmic reticulum)

3094. PAS_chr2-1_0049_M8_COPII_TransM_ERGL1B_sec_Sec12p_Sar1p_Sec23p_Sec24p_Bet1p_Bos1p_complex Pre budding complex forming for soluble proteins (PAS_chr2-1_0049_COPII_TransM_ERGL1B_sec_Sec12p_Sar1p_Sec23p_Sec24p_Bet1p_Bos1p_complex)
   H2O + GTP + PAS_chr2-1_0049_M8 → Phosphate + H+ + GDP + PAS_chr2-1_0049_M8_COP_coated  (endoplasmic reticulum)

3095. PAS_chr2-1_0049_M8_COPII_TransM_ERGL1B_sec_Sec12p_Sar1p_Shl23p_Lst1p_Bet1p_Bos1p_complex Pre budding complex forming for soluble proteins (PAS_chr2-1_0049_COPII_TransM_ERGL1B_sec_Sec12p_Sar1p_Shl23p_Lst1p_Bet1p_Bos1p_complex)
   H2O + GTP + PAS_chr2-1_0049_M8 → Phosphate + H+ + GDP + PAS_chr2-1_0049_M8_COP_coated  (endoplasmic reticulum)

3096. PAS chr2-1 0049 M9 ERAD misfold sec Kar2p complex (PAS_chr2-1_0049_misfold_ERAD_sec_Kar2p_complex)
   15 ATP + 15 H2O + PAS_chr2-1_0049_M9 → 15 ADP + 15 Phosphate + 15 H+ + PAS_chr2-1_0049_M9_misf  (endoplasmic reticulum)

3097. PAS chr2-1 0049 M9 ERAD2B (PAS_chr2-1_0049_ERAD2B)
   PAS_chr2-1_0049_M9_misf → PAS_chr2-1_0049_M9_misf_G1  (endoplasmic reticulum)

3098. PAS_chr2-1_0049_M9_ER demanosylation_s_ERAD3A_sec_Mns1p_complex (PAS_chr2-1_0049_ERAD3A_sec_Mns1p_complex)
   H2O + PAS_chr2-1_0049_M9_misf_G1 → D-Mannose + PAS_chr2-1_0049_M9_misf_G2  (endoplasmic reticulum)

3099. PAS_chr2-1_0049_M9_ERNG_FL_NG_Htm1p_Pdi1P complex ER demanosylation (PAS_chr2-1_0049_ERAD4A_sec_Mnl1p_Pdi1p_complex)
   H2O + PAS_chr2-1_0049_M9_misf_G2 → D-Mannose + PAS_chr2-1_0049_M9_misf_G3  (endoplasmic reticulum)

3100. PAS chr2-1 0049 M9 GPImisfoldII (PAS_chr2-1_0049_ERAD5B)
   PAS_chr2-1_0049_M9_misf_G3 → PAS_chr2-1_0049_M9_misf_G4  (endoplasmic reticulum)

3101. PAS_chr2-1_0049_M9_Survaliancecplx formation of misfoled protein_Yos9p_Hrd3p_Hrd1p_Usa1p_Der1p (PAS_chr2-1_0049_ERADL_sec_Ubc6p_Ubc7p_Yos9p_Hrd1p_Hrd3p_Der1p_Usa1p_complex)
   PAS_chr2-1_0049_M9_misf_G4 → PAS_chr2-1_0049_M9_misf_G5  (endoplasmic reticulum)

3102. PAS chr2-1 0049 M9 cycle accumulation (PAS_chr2-1_0049_cycle_accumulation)
   PAS_chr2-1_0049_M9_misf → PAS_chr2-1_0049_M9_misf2  (endoplasmic reticulum)

3103. PAS chr2-1 0049 M9 cycle accumulation sec acc kar2p complex (PAS_chr2-1_0049_cycle_accumulation_sec_acc_Kar2p_complex)
   150 ATP + 150 H2O + PAS_chr2-1_0049_M9_misf2 → 150 ADP + 150 Phosphate + 150 H+ + PAS_chr2-1_0049_M9_misfolding_acc  (endoplasmic reticulum)

3104. PAS_chr2-1_0057_ERNG_NG_OSTC_complex ER N-glycosylation (PAS_chr2-1_0057_ERNG_NG_sec_OSTC_complex)
   2 (Glc)3(GlcNAc)2(Man)9(PP-Dol)1 + PAS_chr2-1_0057 → 2 Dolichyl phosphate + PAS_chr2-1_0057_G3M9  (endoplasmic reticulum)

3105. PAS_chr2-1_0057_ERNG_FLI_NG_Cwh41p_complex ER Glycan trimming I (PAS_chr2-1_0057_ERNG_FLI_NG_sec_Cwh41p_complex)
   2 H2O + PAS_chr2-1_0057_G3M9 → 2 D-Glucose + PAS_chr2-1_0057_G2M9  (endoplasmic reticulum)

3106. PAS_chr2-1_0057_ERNG_FLII_NG_Rot2p_complex ER Glycan trimming II (PAS_chr2-1_0057_ERNG_FLII_NG_sec_Rot2p_complex)
   2 H2O + PAS_chr2-1_0057_G2M9 → 2 D-Glucose + PAS_chr2-1_0057_G1M9  (endoplasmic reticulum)

3107. PAS_chr2-1_0057_ERNG_FLIII_NG_Rot2p_complex ER Glycan trimming III (PAS_chr2-1_0057_ERNG_FLIII_NG_sec_Rot2p_complex)
   2 H2O + PAS_chr2-1_0057_G1M9 → 2 D-Glucose + PAS_chr2-1_0057_M9  (endoplasmic reticulum)

3108. PAS_chr2-1_0057_ERNG_FLIV_NG_Mns1p_complex ER demanosylation I (PAS_chr2-1_0057_ERNG_FLIV_NG_sec_Mns1p_complex)
   2 H2O + PAS_chr2-1_0057_M9 → 2 D-Mannose + PAS_chr2-1_0057_M8  (endoplasmic reticulum)

3109. PAS_chr2-1_0057_M8_COPII_TransM_ERGL1B_sec_Sec12p_Sar1p_Sec23p_Sec24p_Bet1p_Bos1p_complex Pre budding complex forming for soluble proteins (PAS_chr2-1_0057_COPII_TransM_ERGL1B_sec_Sec12p_Sar1p_Sec23p_Sec24p_Bet1p_Bos1p_complex)
   H2O + GTP + PAS_chr2-1_0057_M8 → Phosphate + H+ + GDP + PAS_chr2-1_0057_M8_COP_coated  (endoplasmic reticulum)

3110. PAS_chr2-1_0057_M8_COPII_TransM_ERGL1B_sec_Sec12p_Sar1p_Shl23p_Lst1p_Bet1p_Bos1p_complex Pre budding complex forming for soluble proteins (PAS_chr2-1_0057_COPII_TransM_ERGL1B_sec_Sec12p_Sar1p_Shl23p_Lst1p_Bet1p_Bos1p_complex)
   H2O + GTP + PAS_chr2-1_0057_M8 → Phosphate + H+ + GDP + PAS_chr2-1_0057_M8_COP_coated  (endoplasmic reticulum)

3111. PAS chr2-1 0057 M9 ERAD misfold sec Kar2p complex (PAS_chr2-1_0057_misfold_ERAD_sec_Kar2p_complex)
   38 ATP + 38 H2O + PAS_chr2-1_0057_M9 → 38 ADP + 38 Phosphate + 38 H+ + PAS_chr2-1_0057_M9_misf  (endoplasmic reticulum)

3112. PAS chr2-1 0057 M9 ERAD2B (PAS_chr2-1_0057_ERAD2B)
   PAS_chr2-1_0057_M9_misf → PAS_chr2-1_0057_M9_misf_G1  (endoplasmic reticulum)

3113. PAS_chr2-1_0057_M9_ER demanosylation_s_ERAD3A_sec_Mns1p_complex (PAS_chr2-1_0057_ERAD3A_sec_Mns1p_complex)
   2 H2O + PAS_chr2-1_0057_M9_misf_G1 → 2 D-Mannose + PAS_chr2-1_0057_M9_misf_G2  (endoplasmic reticulum)

3114. PAS_chr2-1_0057_M9_ERNG_FL_NG_Htm1p_Pdi1P complex ER demanosylation (PAS_chr2-1_0057_ERAD4A_sec_Mnl1p_Pdi1p_complex)
   2 H2O + PAS_chr2-1_0057_M9_misf_G2 → 2 D-Mannose + PAS_chr2-1_0057_M9_misf_G3  (endoplasmic reticulum)

3115. PAS chr2-1 0057 M9 GPImisfoldII (PAS_chr2-1_0057_ERAD5B)
   PAS_chr2-1_0057_M9_misf_G3 → PAS_chr2-1_0057_M9_misf_G4  (endoplasmic reticulum)

3116. PAS_chr2-1_0057_M9_Survaliancecplx formation of misfoled protein_Yos9p_Hrd3p_Hrd1p_Usa1p_Der1p (PAS_chr2-1_0057_ERADL_sec_Ubc6p_Ubc7p_Yos9p_Hrd1p_Hrd3p_Der1p_Usa1p_complex)
   PAS_chr2-1_0057_M9_misf_G4 → PAS_chr2-1_0057_M9_misf_G5  (endoplasmic reticulum)

3117. PAS chr2-1 0057 M9 cycle accumulation (PAS_chr2-1_0057_cycle_accumulation)
   PAS_chr2-1_0057_M9_misf → PAS_chr2-1_0057_M9_misf2  (endoplasmic reticulum)

3118. PAS chr2-1 0057 M9 cycle accumulation sec acc kar2p complex (PAS_chr2-1_0057_cycle_accumulation_sec_acc_Kar2p_complex)
   380 ATP + 380 H2O + PAS_chr2-1_0057_M9_misf2 → 380 ADP + 380 Phosphate + 380 H+ + PAS_chr2-1_0057_M9_misfolding_acc  (endoplasmic reticulum)

3119. PAS_chr2-1_0065_ERNG_NG_OSTC_complex ER N-glycosylation (PAS_chr2-1_0065_ERNG_NG_sec_OSTC_complex)
   (Glc)3(GlcNAc)2(Man)9(PP-Dol)1 + PAS_chr2-1_0065 → Dolichyl phosphate + PAS_chr2-1_0065_G3M9  (endoplasmic reticulum)

3120. PAS_chr2-1_0065_ERNG_FLI_NG_Cwh41p_complex ER Glycan trimming I (PAS_chr2-1_0065_ERNG_FLI_NG_sec_Cwh41p_complex)
   H2O + PAS_chr2-1_0065_G3M9 → D-Glucose + PAS_chr2-1_0065_G2M9  (endoplasmic reticulum)

3121. PAS_chr2-1_0065_ERNG_FLII_NG_Rot2p_complex ER Glycan trimming II (PAS_chr2-1_0065_ERNG_FLII_NG_sec_Rot2p_complex)
   H2O + PAS_chr2-1_0065_G2M9 → D-Glucose + PAS_chr2-1_0065_G1M9  (endoplasmic reticulum)

3122. PAS_chr2-1_0065_ERNG_FLIII_NG_Rot2p_complex ER Glycan trimming III (PAS_chr2-1_0065_ERNG_FLIII_NG_sec_Rot2p_complex)
   H2O + PAS_chr2-1_0065_G1M9 → D-Glucose + PAS_chr2-1_0065_M9  (endoplasmic reticulum)

3123. PAS_chr2-1_0065_ERNG_FLIV_NG_Mns1p_complex ER demanosylation I (PAS_chr2-1_0065_ERNG_FLIV_NG_sec_Mns1p_complex)
   H2O + PAS_chr2-1_0065_M9 → D-Mannose + PAS_chr2-1_0065_M8  (endoplasmic reticulum)

3124. PAS_chr2-1_0065_M8_COPII_TransM_ERGL1B_sec_Sec12p_Sar1p_Sec23p_Sec24p_Bet1p_Bos1p_complex Pre budding complex forming for soluble proteins (PAS_chr2-1_0065_COPII_TransM_ERGL1B_sec_Sec12p_Sar1p_Sec23p_Sec24p_Bet1p_Bos1p_complex)
   H2O + GTP + PAS_chr2-1_0065_M8 → Phosphate + H+ + GDP + PAS_chr2-1_0065_M8_COP_coated  (endoplasmic reticulum)

3125. PAS_chr2-1_0065_M8_COPII_TransM_ERGL1B_sec_Sec12p_Sar1p_Shl23p_Lst1p_Bet1p_Bos1p_complex Pre budding complex forming for soluble proteins (PAS_chr2-1_0065_COPII_TransM_ERGL1B_sec_Sec12p_Sar1p_Shl23p_Lst1p_Bet1p_Bos1p_complex)
   H2O + GTP + PAS_chr2-1_0065_M8 → Phosphate + H+ + GDP + PAS_chr2-1_0065_M8_COP_coated  (endoplasmic reticulum)

3126. PAS chr2-1 0065 M9 ERAD misfold sec Kar2p complex (PAS_chr2-1_0065_misfold_ERAD_sec_Kar2p_complex)
   30 ATP + 30 H2O + PAS_chr2-1_0065_M9 → 30 ADP + 30 Phosphate + 30 H+ + PAS_chr2-1_0065_M9_misf  (endoplasmic reticulum)

3127. PAS chr2-1 0065 M9 ERAD2B (PAS_chr2-1_0065_ERAD2B)
   PAS_chr2-1_0065_M9_misf → PAS_chr2-1_0065_M9_misf_G1  (endoplasmic reticulum)

3128. PAS_chr2-1_0065_M9_ER demanosylation_s_ERAD3A_sec_Mns1p_complex (PAS_chr2-1_0065_ERAD3A_sec_Mns1p_complex)
   H2O + PAS_chr2-1_0065_M9_misf_G1 → D-Mannose + PAS_chr2-1_0065_M9_misf_G2  (endoplasmic reticulum)

3129. PAS_chr2-1_0065_M9_ERNG_FL_NG_Htm1p_Pdi1P complex ER demanosylation (PAS_chr2-1_0065_ERAD4A_sec_Mnl1p_Pdi1p_complex)
   H2O + PAS_chr2-1_0065_M9_misf_G2 → D-Mannose + PAS_chr2-1_0065_M9_misf_G3  (endoplasmic reticulum)

3130. PAS chr2-1 0065 M9 GPImisfoldII (PAS_chr2-1_0065_ERAD5B)
   PAS_chr2-1_0065_M9_misf_G3 → PAS_chr2-1_0065_M9_misf_G4  (endoplasmic reticulum)

3131. PAS_chr2-1_0065_M9_Survaliancecplx formation of misfoled protein_Yos9p_Hrd3p_Hrd1p_Usa1p_Der1p (PAS_chr2-1_0065_ERADL_sec_Ubc6p_Ubc7p_Yos9p_Hrd1p_Hrd3p_Der1p_Usa1p_complex)
   PAS_chr2-1_0065_M9_misf_G4 → PAS_chr2-1_0065_M9_misf_G5  (endoplasmic reticulum)

3132. PAS chr2-1 0065 M9 cycle accumulation (PAS_chr2-1_0065_cycle_accumulation)
   PAS_chr2-1_0065_M9_misf → PAS_chr2-1_0065_M9_misf2  (endoplasmic reticulum)

3133. PAS chr2-1 0065 M9 cycle accumulation sec acc kar2p complex (PAS_chr2-1_0065_cycle_accumulation_sec_acc_Kar2p_complex)
   300 ATP + 300 H2O + PAS_chr2-1_0065_M9_misf2 → 300 ADP + 300 Phosphate + 300 H+ + PAS_chr2-1_0065_M9_misfolding_acc  (endoplasmic reticulum)